Murein Biosynthesis in an organism or community that the file does not name
Subsystem of YK0002 (franciscozorrilla/melanie_screen_GEMs), a genome-scale metabolic model of an organism or community that the file does not name. It holds 4 reactions and 2 genes.
The model file names no subsystems; reactions are grouped by the subsystem or pathway that their identifiers have in BiGG, VMH, KEGG or MetaCyc, so a group may be only a fragment of its pathway.

reaction | equation | compartment | EC | gene rule | PMID
ACNPLYS: N-Acetylneuraminate pyruvate-lyase | N-Acetyl-D-mannosamine + H2O + Phosphoenolpyruvate -> N-Acetylneuraminate + Phosphate | cytosol | 2.5.1.56 | - | -
MPTG: Murein polymerizing transglycosylase | 2 Undecaprenyl-diphospho-N-acetylmuramoyl-(N-acetylglucosamine)-L-ala-D-glu-meso-2,6-diaminopimeloyl-D-ala-D-ala [cytosol] -> 2 H+ [cytosol] + 2 Undecaprenyl diphosphate [cytosol] + Two linked disacharide pentapeptide murein units (uncrosslinked, middle of chain) [periplasm] | several | - | NZ_CP030105_1_1528 | -
MDDCP3pp: Murein D,D-carboxypeptidase (murein5p5p) (periplasm) | H2O + Two linked disacharide pentapeptide murein units (uncrosslinked, middle of chain) -> D-Alanine + Two linked disacharide pentapeptide and tetrapeptide murein units (uncrosslinked, middle of chain) | periplasm | 3.4.16.4 | NZ_CP030105_1_687 | -
MDDCP4pp: Murein D,D-carboxypeptidase (murein5p4p) (periplasm) | H2O + Two linked disacharide pentapeptide and tetrapeptide murein units (uncrosslinked, middle of chain) -> D-Alanine + Two linked disacharide tetrapeptide murein units (uncrosslinked, middle of chain) | periplasm | 3.4.16.4 | NZ_CP030105_1_687 | -